Tyrosine metabolism in Clostridium botulinum (strain 657 / Type Ba4)
Subsystem of Path2Models BMID000000140868, a genome-scale metabolic model of Clostridium botulinum (strain 657 / Type Ba4). It holds 13 reactions and 10 genes.
The model assigns no subsystems; reactions are grouped by the KEGG pathway of their KEGG reaction, so a group may be only a fragment of its pathway. Arrows are two-way because the pipeline did not curate directions.

1. L-Normetanephrine:oxygen oxidoreductase (deaminating) (copper-containing), EC 1.4.3.4
   H2O + dioxygen + L-Normetanephrine <-> NH4(+) + 3-methoxy-4-hydroxyphenylglycolaldehyde + hydrogen peroxide  (intracellular)
   Genes: CLJ_B1237
   KEGG R04893

2. L-Metanephrine:oxygen oxidoreductase (deaminating) (flavin-containing), EC 1.4.3.4
   H(+) + H2O + dioxygen + Metanephrine <-> H(+) + 3-methoxy-4-hydroxyphenylglycolaldehyde + hydrogen peroxide + methylammonium  (intracellular)
   Genes: CLJ_B1237
   KEGG R04894

3. 4-[(1R)-1-Hydroxy-2-(methylamino)ethyl]-1,2-benzenediol:oxygen oxidoreductase(deaminating)(flavin-containing), EC 1.4.3.4
   H2O + R-adrenaline + dioxygen <-> 3,4-dihydroxymandelaldehyde + hydrogen peroxide + methylammonium  (intracellular)
   Genes: CLJ_B1237
   KEGG R02919

4. 4-[(1R)-2-Amino-1-hydroxyethyl]-1,2-benzenediol:oxygen oxidoreductase(deaminating)(flavin-containing), EC 1.4.3.4
   H(+) + H2O + dioxygen + noradrenaline <-> H(+) + NH4(+) + 3,4-dihydroxymandelaldehyde + hydrogen peroxide  (intracellular)
   Genes: CLJ_B1237
   KEGG R02532

5. 3,4-dihydroxyphenylethyleneglycol:NAD+ oxidoreductase, EC 1.1.1.1
   3,4-dihydroxyphenylethyleneglycol + NAD(+) <-> H(+) + NADH(2-) + 3,4-dihydroxymandelaldehyde  (intracellular)
   Genes: CLJ_B0401 or MetaCyc_GCP3_390_MONOMER or MetaCyc_GCP3_1519_MONOMER or MetaCyc_GCP3_2301_MONOMER
   KEGG R04880

6. 4-Hydroxyphenylethanol:NAD+ oxidoreductase, EC 1.1.1.1, 1.1.1.90
   H(+) + NADH(2-) + (4-hydroxyphenyl)acetaldehyde <-> 2-(4-hydroxyphenyl)ethanol + NAD(+)  (intracellular)
   Genes: MetaCyc_GCP3_390_MONOMER or MetaCyc_GCP3_1519_MONOMER or MetaCyc_GCP3_2301_MONOMER
   KEGG R04304

7. 4-(2-Aminoethyl)-1,2-benzenediol:oxygen oxidoreductase(deaminating)(flavin-containing), EC 1.4.3.21, 1.4.3.4, 1.4.3.6, 1.4.9.2
   H2O + dopamine + dioxygen <-> 3,4-dihydroxyphenylacetaldehyde + NH4(+) + hydrogen peroxide  (intracellular)
   Genes: CLJ_B1237
   KEGG R04300

8. 3-Methoxytyramine:oxygen oxidoreductase (deaminating) (copper-containing), EC 1.4.3.4
   H2O + 3-methoxytyramine + dioxygen <-> NH4(+) + hydrogen peroxide + (4-hydroxy-3-methoxyphenyl)acetaldehyde  (intracellular)
   Genes: CLJ_B1237
   KEGG R04890

9. Tyramine:oxygen oxidoreductase(deaminating)(flavin-containing), EC 1.4.3.21, 1.4.3.22, 1.4.3.4, 1.4.3.6, 1.4.9.2
   H2O + dioxygen + tyramine <-> NH4(+) + hydrogen peroxide + (4-hydroxyphenyl)acetaldehyde  (intracellular)
   Genes: CLJ_B1237
   KEGG R02382

10. L-Tyrosine:oxygen oxidoreductase (deaminating), EC 1.4.3.2
   H(+) + H2O + dioxygen + L-tyrosine zwitterion <-> H(+) + NH4(+) + 3-(4-hydroxyphenyl)pyruvate + hydrogen peroxide  (intracellular)
   Genes: CLJ_B1059 or CLJ_B1678 or CLJ_B1982 or CLJ_B2623
   KEGG R00729

11. L-tyrosine:2-oxoglutarate aminotransferase, EC 2.6.1.1, 2.6.1.5, 2.6.1.57, 2.6.1.9
   2-oxoglutarate + L-tyrosine zwitterion <-> 3-(4-hydroxyphenyl)pyruvate + L-glutamate  (intracellular)
   Genes: CLJ_B1059 or CLJ_B1982 or CLJ_B2623 or CLJ_B1678
   KEGG R00734

12. L-tyrosine:pyruvate aminotransferase, EC 2.6.1.58
   pyruvate + L-tyrosine zwitterion <-> 3-(4-hydroxyphenyl)pyruvate + L-alanine zwitterion  (intracellular)
   Genes: CLJ_B1059 or CLJ_B1678 or CLJ_B1982 or CLJ_B2623
   KEGG R09254

13. R03943, EC 2.1.1.-
   H(+) + S-adenosyl-L-homocysteine + Hordenine <-> S-adenosyl-L-methionine + N-methyltyraminium  (intracellular)
   Genes: CLJ_B3113
   KEGG R03943

Genes: CLJ_B1237, CLJ_B0401, MetaCyc_GCP3_390_MONOMER, MetaCyc_GCP3_1519_MONOMER, MetaCyc_GCP3_2301_MONOMER, CLJ_B1059, CLJ_B1982, CLJ_B2623, CLJ_B1678, CLJ_B3113